One subsystem of KBase model GCF_000015445.1, a genome-scale metabolic model of Bartonella bacilliformis KC583: 5 reactions and 5 genes.
The model file names no subsystems; reactions are grouped by the subsystem or pathway that their identifiers have in BiGG, VMH, KEGG or MetaCyc, so a group may be only a fragment of its pathway.

- Glyceraldehyde3-phosphate + Sedoheptulose7-phosphate ⇌ D-fructose-6-phosphate + D-Erythrose4-phosphate in the cytosol. sedoheptulose-7-phosphate:D-glyceraldehyde-3-phosphate glyceronetransferase (EC 2.2.1.2), encoded by fsa.
- Glyceraldehyde3-phosphate + Sedoheptulose7-phosphate ⇌ ribose-5-phosphate + D-Xylulose5-phosphate in the cytosol. Sedoheptulose-7-phosphate:D-glyceraldehyde-3-phosphate glycolaldehyde transferase (EC 2.2.1.1), encoded by tkt.
- ribose-5-phosphate ⇌ D-Ribulose5-phosphate in the cytosol. D-ribose-5-phosphate aldose-ketose-isomerase (EC 5.3.1.6), encoded by rpiA.
- D-Ribulose5-phosphate ⇌ D-Xylulose5-phosphate in the cytosol. D-Ribulose-5-phosphate 3-epimerase (EC 5.1.3.1), encoded by rpe.
- ATP + ribose-5-phosphate ⇌ AMP + H+ + PRPP in the cytosol. ATP:D-ribose-5-phosphate diphosphotransferase (EC 2.7.6.1), encoded by BARBAKC583_RS04820.

Genes: rpiA, rpe, fsa, BARBAKC583_RS04820, tkt

Subsystem: Pentose phosphate pathway